AGORA2 Pseudomonas putida LS46: Glyoxylate and dicarboxylate metabolism
Organism: Pseudomonas putida LS46
16 reactions and 29 genes.
Reactions are grouped by the subsystem they have in other AGORA2 strains.

1. formamidase, EC 3.5.1.49
   Formamide + Water → Formate + Ammonium  (cytoplasm)

2. Formate Dehydrogenase, EC 1.2.1.2
   Formate + Nicotinamide adenine dinucleotide → Carbon dioxide + Nicotinamide adenine dinucleotide - reduced  (cytoplasm)
   Genes: PPUTLS46_RS23645 or PPUTLS46_RS23660 or PPUTLS46_RS23655 or PPUTLS46_RS23650 or PPUTLS46_RS21110 or PPUTLS46_RS24935 or PPUTLS46_RS24930

3. glu-L[c]:ferredoxin oxidoreductase (transaminating), EC 1.4.7.1
   Oxidized ferredoxin + 2 L-glutamate ⇌ 2-Oxoglutarate + Reduced ferredoxin + L-glutamine  (cytoplasm)
   Genes: 1193146.3.4098_5.peg or 1193146.3.4920_5.peg

4. Glyoxylate synthase, reversible, EC 2.3.3.9
   Coenzyme A + proton + L-malate ⇌ Acetyl-CoA + glyoxylate + Water  (cytoplasm)
   Genes: 1193146.3.4815_45.peg

5. glyoxalate carboligase, EC 4.1.1.47
   2 glyoxylate + proton → 2-Hydroxy-3-oxopropanoate + Carbon dioxide  (cytoplasm)
   Genes: PPUTLS46_RS19905

6. hydroxypyruvate isomerase, EC 5.3.1.22
   3-hydroxypyruvate ⇌ 2-Hydroxy-3-oxopropanoate  (cytoplasm)
   Genes: PPUTLS46_RS22850 or PPUTLS46_RS19910

7. tartronate semialdehyde reductase irreversible
   2-Hydroxy-3-oxopropanoate + proton + Nicotinamide adenine dinucleotide - reduced → D-glycerate + Nicotinamide adenine dinucleotide  (cytoplasm)
   Genes: PPUTLS46_RS19915

8. tartronate semialdehyde reductase, NADP, EC 1.1.1.60
   2-Hydroxy-3-oxopropanoate + proton + Nicotinamide adenine dinucleotide phosphate - reduced ⇌ D-glycerate + Nicotinamide adenine dinucleotide phosphate  (cytoplasm)
   Genes: PPUTLS46_RS19915

9. Glyoxylate Oxidase
   glyoxylate + Water + Nicotinamide adenine dinucleotide → 2 proton + Nicotinamide adenine dinucleotide - reduced + oxalate(2-)  (cytoplasm)
   Genes: PPUTLS46_RS01370 or PPUTLS46_RS19075 or PPUTLS46_RS25720 or PPUTLS46_RS05060 or PPUTLS46_RS17330 or PPUTLS46_RS02735 or PPUTLS46_RS25905 or PPUTLS46_RS10995 or PPUTLS46_RS23355

10. Glycolate dehydrogenase (NAD), EC 1.1.1.26
   glyoxylate + proton + Nicotinamide adenine dinucleotide - reduced → glycolate + Nicotinamide adenine dinucleotide  (cytoplasm)
   Genes: PPUTLS46_RS13105 and PPUTLS46_RS13105

11. Glycolate oxidase, EC 1.1.3.15
   glycolate + O2 → glyoxylate + Hydrogen peroxide  (cytoplasm)
   Genes: PPUTLS46_RS26030 and unknown gene

12. Glycolate Dehydrogenase (NADP), EC 1.1.1.79
   glyoxylate + proton + Nicotinamide adenine dinucleotide phosphate - reduced → glycolate + Nicotinamide adenine dinucleotide phosphate  (cytoplasm)
   Genes: PPUTLS46_RS13105 and PPUTLS46_RS13105

13. Glycolate oxidase, EC 1.1.3.15
   glycolate + Ubiquinone-8 → glyoxylate + Ubiquinol-8  (cytoplasm)
   Genes: PPUTLS46_RS26035 and PPUTLS46_RS26030 and PPUTLS46_RS26040

14. Glycolate oxidase, EC 1.1.3.15
   glycolate + Menaquinone 8 → glyoxylate + Menaquinol 8  (cytoplasm)
   Genes: PPUTLS46_RS26040 and PPUTLS46_RS26030 and PPUTLS46_RS26035

15. Glycolate oxidase, EC 1.1.3.15
   2-Demethylmenaquinone 8 + glycolate → 2-Demethylmenaquinol 8 + glyoxylate  (cytoplasm)
   Genes: PPUTLS46_RS26040 and PPUTLS46_RS26030 and PPUTLS46_RS26035

16. Phosphoglycolate Phosphatase, EC 3.1.3.18
   2-phosphonatoglycolate(3-) + Water → glycolate + hydrogenphosphate  (cytoplasm)
   Genes: PPUTLS46_RS16270 or PPUTLS46_RS24065

Genes: PPUTLS46_RS23645, PPUTLS46_RS23660, PPUTLS46_RS23655, PPUTLS46_RS23650, PPUTLS46_RS21110, PPUTLS46_RS24935, PPUTLS46_RS24930, 1193146.3.4098_5.peg, 1193146.3.4920_5.peg, PPUTLS46_RS19905, PPUTLS46_RS01370, PPUTLS46_RS19075, PPUTLS46_RS25720, PPUTLS46_RS05060, PPUTLS46_RS17330, PPUTLS46_RS02735, PPUTLS46_RS25905, PPUTLS46_RS10995, PPUTLS46_RS23355, 1193146.3.4815_45.peg, PPUTLS46_RS13105, PPUTLS46_RS26030, PPUTLS46_RS26035, PPUTLS46_RS26040, PPUTLS46_RS22850, PPUTLS46_RS19910, PPUTLS46_RS16270, PPUTLS46_RS24065, PPUTLS46_RS19915